UTP and CTP de novo biosynthesis in an organism or community that the file does not name
Subsystem of SRR22360828_bin.6 (ParkinsonLab/Chicken_microbiome), a genome-scale metabolic model of an organism or community that the file does not name. It holds 17 reactions and 3 genes.

1. ATP:2'-deoxy-5-hydroxymethylcytidine-5'-diphosphate phosphotransferase (rxn00107_c0), EC 2.7.4.6
   ATP + 2'-Deoxy-5-hydroxymethylcytidine-5'-diphosphate <-> ADP + 2'-Deoxy-5-hydroxymethylcytidine-5'-triphosphate  (cytosol)
   Genes: k141_17382_2547_2987

2. ATP:UDP phosphotransferase (rxn00117_c0), EC 2.7.4.6
   ATP + UDP <-> ADP + UTP  (cytosol)
   Genes: k141_17382_2547_2987

3. UTP:ammonia ligase(ADP-forming) (rxn00410_c0), EC 6.3.4.2
   NH3 + ATP + UTP -> Phosphate + 2 H+ + ADP + CTP  (cytosol)
   Genes: k141_75542_299_1897

4. ATP:CDP phosphotransferase (rxn00409_c0), EC 2.7.4.6
   ATP + CDP <-> ADP + CTP  (cytosol)
   Genes: k141_17382_2547_2987

5. UTP:L-glutamine amido-ligase (ADP-forming) (rxn00412_c0), EC 6.3.4.2
   H2O + ATP + UTP + L-Glutamine -> Phosphate + 2 H+ + ADP + L-Glutamate + CTP  (cytosol)
   Genes: k141_75542_299_1897

6. ATP:UMP phosphotransferase (rxn00119_c0), EC 2.7.4.22, 2.7.4.14, 2.7.4.5
   H+ + ATP + UMP <-> ADP + UDP  (cytosol)
   Genes: k141_62927_1443_778

7. ATP:GDP phosphotransferase (rxn00237_c0), EC 2.7.4.6
   ATP + GDP <-> ADP + GTP  (cytosol)
   Genes: k141_17382_2547_2987

8. ATP:nucleoside-diphosphate phosphotransferase (rxn00238_c0), EC 2.7.4.6
   ATP + NDP <-> ADP + NTP  (cytosol)
   Genes: k141_17382_2547_2987

9. ATP:CMP phosphotransferase (rxn00364_c0), EC 2.7.4.22, 2.7.4.14, 2.7.4.5
   H+ + ATP + CMP -> ADP + CDP  (cytosol)
   Genes: k141_62927_1443_778

10. ATP:IDP phosphotransferase (rxn00515_c0), EC 2.7.4.6
   ATP + IDP <-> ADP + ITP  (cytosol)
   Genes: k141_17382_2547_2987

11. ATP:dADP phosphotransferase (rxn00839_c0), EC 2.7.4.6
   ATP + dADP <-> ADP + dATP  (cytosol)
   Genes: k141_17382_2547_2987

12. ATP:dCMP phosphotransferase (rxn01219_c0), EC 2.7.4.22, 2.7.4.14, 2.7.4.5
   H+ + ATP + dCMP <-> ADP + dCDP  (cytosol)
   Genes: k141_62927_1443_778

13. ATP:dCDP phosphotransferase (rxn01673_c0), EC 2.7.4.6
   ATP + dCDP <-> ADP + dCTP  (cytosol)
   Genes: k141_17382_2547_2987

14. ATP:dGDP phosphotransferase (rxn01353_c0), EC 2.7.4.6
   ATP + dGDP <-> ADP + dGTP  (cytosol)
   Genes: k141_17382_2547_2987

15. ATP:dTDP phosphotransferase (rxn01512_c0), EC 2.7.4.6
   ATP + dTDP <-> ADP + TTP  (cytosol)
   Genes: k141_17382_2547_2987

16. ATP:dUDP phosphotransferase (rxn01678_c0), EC 2.7.4.6
   ATP + dUDP <-> ADP + dUTP  (cytosol)
   Genes: k141_17382_2547_2987

17. ATP:dIDP phosphotransferase (rxn02517_c0), EC 2.7.4.6
   ATP + dIDP <-> ADP + dITP  (cytosol)
   Genes: k141_17382_2547_2987